Model Exported from COBRA Toolbox (emilpaulitz/PCM): glycerolipid metabolism
Organism: an organism or community that the file does not name
6 reactions and 2 genes.

1. ATP:glycerol 3-phosphotransferase, EC 2.7.1.30
   Adenosine 5-triphosphate + Glycerol + 0.447846 prot_standard -> Adenosine 5-diphosphate + H+, proton + sn-Glycerol 3-phosphate  (chloroplast)
   Rhea 21644, 21645; KEGG R00847; MetaNetX MNXR100348
   Note: Evidence and GPR from Uniprot or BRENDA

2. ATP:glycerol 3-phosphotransferase (reversible), EC 2.7.1.30
   Adenosine 5-diphosphate + H+, proton + sn-Glycerol 3-phosphate + 0.447846 prot_standard -> Adenosine 5-triphosphate + Glycerol  (chloroplast)
   Rhea 21644, 21645; KEGG R00847; MetaNetX MNXR100348
   Note: Evidence and GPR from Uniprot or BRENDA

3. glycerol:NAD+ oxidoreductase, EC 1.1.1.21, 1.1.1.72
   Glycerol + NAD+ + 0.447846 prot_standard -> NADH + H+, proton + D-Glyceraldehyde  (chloroplast)
   Rhea 30027, 30028; KEGG R01036; MetaNetX MNXR95709
   Note: Evidence and GPR from Uniprot or BRENDA

4. UDP-sulfoquinovose synthase, EC 3.13.1.1
   UDP-Glucose + H+, proton + Sulfite + 123.422 prot_G01082 -> H2O, water + UDP-6-sulfoquinovose  (chloroplast)
   Genes: ATYo_0_4G40450
   Rhea 13197, 13198; KEGG R05775; MetaNetX MNXR190084

5. D-glyceraldehyde:NAD+ oxidoreductase, EC 1.2.1.3
   H2O, water + D-Glyceraldehyde + NAD+ + 0.933783 prot_Q8W033 -> NADH + 2 H+, proton + Glycerate  (chloroplast)
   Genes: At4g34240
   Rhea 30783, 30784; KEGG R01752; MetaNetX MNXR100310
   Note: Imported from aragem model, gpr from Uniprot

6. glycerol:NADP+ oxidoreductase, EC 1.1.1.2, 1.1.1.21, 1.1.1.372, 1.1.1.72
   NADP+ + Glycerol + 0.447846 prot_standard -> NADPH + H+, proton + D-Glyceraldehyde  (chloroplast)
   Rhea 23592, 23593; KEGG R01041; MetaNetX MNXR95711
   Note: Evidence and GPR from Uniprot or BRENDA

Genes: At4g34240, ATYo_0_4G40450